Fructose and mannose metabolism - Helicobacter pylori HUP-B14
KEGG pathway hcn00051
Organism: Helicobacter pylori HUP-B14 (Prokaryotes > Bacteria > Campylobacterota > Helicobacter)
Genes are placed on KEGG's reference pathway by orthology. The organism may not use every step.
Class: Metabolism > Carbohydrate metabolism

GDP-L-Fuc biosynthesis, GDP-Man => GDP-L-Fuc (module M01016, complete in this genome):
1. GDP-mannose => GDP-4-dehydro-6-deoxy-D-mannose. GDP-mannose <=> GDP-4-dehydro-6-deoxy-D-mannose + H2O (R00888, EC 4.2.1.47). Catalysed by GDPmannose 4,6-dehydratase: HPB14_00210.
2. GDP-4-dehydro-6-deoxy-D-mannose => GDP-L-fucose. GDP-L-fucose + NADP+ <=> GDP-4-dehydro-6-deoxy-D-mannose + NADPH + H+ (R05692, EC 1.1.1.271). Catalysed by GDP-L-fucose synthase: HPB14_00215.

GDP-Man biosynthesis, Man => GDP-Man (module M01015, partly present):
1. D-Mannose => D-Mannose 6-phosphate. Reaction R01326. No gene is listed for this step.
2. D-Mannose 6-phosphate <=> D-Mannose 1-phosphate (R01818, EC 5.4.2.8). Catalysed by phosphomannomutase / phosphoglucomutase: HPB14_06070.
3. D-Mannose 1-phosphate => GDP-mannose. GTP + D-Mannose 1-phosphate <=> Diphosphate + GDP-mannose (R00885, EC 2.7.7.13). Catalysed by mannose-1-phosphate guanylyltransferase: HPB14_00205.

Further reactions:
- D-Fructose 1,6-bisphosphate => D-Fructose 6-phosphate. D-Fructose 1,6-bisphosphate + H2O <=> D-Fructose 6-phosphate + Orthophosphate (R00762, EC 3.1.3.11). Catalysed by fructose-1,6-bisphosphatase I: HPB14_07470.
- D-Fructose 1,6-bisphosphate <=> D-Glyceraldehyde 3-phosphate. D-Fructose 1,6-bisphosphate <=> Glycerone phosphate + D-Glyceraldehyde 3-phosphate (R01068, EC 4.1.2.13). Catalysed by fructose-bisphosphate aldolase, class II: HPB14_00850.
- D-Glyceraldehyde 3-phosphate <=> Glycerone phosphate (R01015, EC 5.3.1.1). Catalysed by triosephosphate isomerase (TIM): tpiA (HPB14_00940).
- D-Fructose 1-phosphate <=> Glycerone phosphate + D-Glyceraldehyde (R02568, EC 4.1.2.13). Catalysed by fructose-bisphosphate aldolase, class II: HPB14_00850.
- L-Fuculose 1-phosphate => (S)-Lactaldehyde + Glycerone phosphate. L-Fuculose 1-phosphate <=> Glycerone phosphate + (S)-Lactaldehyde (R02262, EC 4.1.2.17). Catalysed by L-fuculose-phosphate aldolase: HPB14_00550.
- D-Allose 6-phosphate <=> D-Allulose 6-phosphate (R09030, EC 5.3.1.6). Catalysed by ribose 5-phosphate isomerase B: HPB14_03820.

Modules complete in this genome:
- GDP-L-Fuc biosynthesis, GDP-Man => GDP-L-Fuc (M01016)
